# Metabolic pathways - Martes martes (European pine marten) (part 2 of 6)
KEGG pathway mmaq01100
Organism: Martes martes (European pine marten)
The steps and any description are KEGG's general ones. This genome's genes are matched to them by orthology.
Only part of this genome's gene assignments is listed here.

Citrate cycle (TCA cycle, Krebs cycle) (module M00009, partly present):
(8) Succinate <=> Fumarate. Quinone + Succinate <=> Hydroquinone + Fumarate (R02164, EC 1.3.5.1). Catalysed by succinate dehydrogenase (ubiquinone) cytochrome b560 subunit: SDHC (308355650).
(9) Fumarate <=> (S)-Malate. (S)-Malate <=> Fumarate + H2O (R01082, EC 4.2.1.2). Catalysed by fumarate hydratase, class II: FH (308355846).
(10) (S)-Malate <=> Oxaloacetate. (S)-Malate + NAD+ <=> Oxaloacetate + NADH + H+ (R00342, EC 1.1.1.37). Catalysed by malate dehydrogenase: MDH1 (308337909); malate dehydrogenase: MDH2 (308359149).

Glycolysis (Embden-Meyerhof pathway), glucose => pyruvate (module M00001, partly present):
(1) alpha-D-Glucose <=> alpha-D-Glucose 6-phosphate. Reaction R01786 (HK3, HK2, HK1, HKDC1), as in step 1 of module M00549.
(2) alpha-D-Glucose 6-phosphate <=> D-Fructose 6-phosphate. Reaction R13199.
(3) D-Fructose 6-phosphate <=> D-Fructose 1,6-bisphosphate. ATP + D-Fructose 6-phosphate <=> ADP + D-Fructose 1,6-bisphosphate (R00756, EC 2.7.1.11). Catalysed by 6-phosphofructokinase 1: PFKP (308347645), PFKM (308348139), PFKL (308353175).
(4) D-Fructose 1,6-bisphosphate <=> Glycerone phosphate + D-Glyceraldehyde 3-phosphate (R01068, EC 4.1.2.13). Catalysed by fructose-bisphosphate aldolase, class I: ALDOC (308338066), ALDOB (308353255), ALDOA (308359626).
(5) Glycerone phosphate <=> D-Glyceraldehyde 3-phosphate. D-Glyceraldehyde 3-phosphate <=> Glycerone phosphate (R01015, EC 5.3.1.1). Catalysed by triosephosphate isomerase (TIM): TPI1 (308348470).
(6) D-Glyceraldehyde 3-phosphate <=> 3-Phospho-D-glyceroyl phosphate. D-Glyceraldehyde 3-phosphate + Orthophosphate + NAD+ <=> 3-Phospho-D-glyceroyl phosphate + NADH + H+ (R01061, EC 1.2.1.12). Catalysed by glyceraldehyde 3-phosphate dehydrogenase (phosphorylating): GAPDH (308347336).
(7) 3-Phospho-D-glyceroyl phosphate <=> 3-Phospho-D-glycerate. Reaction R01512.
(8) 3-Phospho-D-glycerate <=> 2-Phospho-D-glycerate. 2-Phospho-D-glycerate <=> 3-Phospho-D-glycerate (R01518, EC 5.4.2.11). Catalysed by 2,3-bisphosphoglycerate-dependent phosphoglycerate mutase: PGAM2 (308352355), PGAM1 (308355216); bisphosphoglycerate/phosphoglycerate mutase: BPGM (308352782).
(9) 2-Phospho-D-glycerate <=> Phosphoenolpyruvate. 2-Phospho-D-glycerate <=> Phosphoenolpyruvate + H2O (R00658, EC 4.2.1.11). Catalysed by enolase 4: ENO4 (308355318).
(10) Phosphoenolpyruvate <=> Pyruvate. ATP + Pyruvate <=> ADP + Phosphoenolpyruvate (R00200, EC 2.7.1.40). Catalysed by pyruvate kinase: PKM (308346126); pyruvate kinase isozymes R/L: PKLR (308355784).

O-glycan biosynthesis, mannose type (core M3) (module M00872, partly present):
(1) Dolichyl phosphate D-mannose + [Protein]-L-serine <=> (Man)1 (Ser/Thr)1. Reaction R07620.
(2) (Man)1 (Ser/Thr)1 <=> (GlcNAc)1 (Man)1 (Ser/Thr)1. UDP-N-acetyl-D-glucosamine + G13027 <=> UDP + G13087 (R11407, EC 2.4.1.312). Catalysed by protein O-mannose beta-1,4-N-acetylglucosaminyltransferase: POMGNT2 (308350461).
(3) (GlcNAc)1 (Man)1 (Ser/Thr)1 <=> O-mannose core M3. G13087 + UDP-N-acetyl-D-galactosamine <=> O-mannose core M3 + UDP (R12292, EC 2.4.1.313). Catalysed by beta-1,3-N-acetylgalactosaminyltransferase 2: B3GALNT2 (308354780).
(4) O-mannose core M3 <=> Phospho-core M3. O-mannose core M3 + ATP <=> Phospho-core M3 + ADP (R12293, EC 2.7.1.183). Catalysed by glycoprotein-mannosyl O6-kinase: POMK (308338696).
(5) New starting compound: CTP + D-Ribitol 5-phosphate <=> CDP-ribitol. Reaction R02921.
(6) CDP-ribitol + Phospho-core M3 <=> (GalNAc)1 (GlcNAc)1 (Man)1 (Rib-ol)1 (P)2 (Ser/Thr)1. Reaction R12294.
(7) (GalNAc)1 (GlcNAc)1 (Man)1 (Rib-ol)1 (P)2 (Ser/Thr)1 <=> (GalNAc)1 (GlcNAc)1 (Man)1 (Rib-ol)2 (P)3 (Ser/Thr)1. Reaction R12295.
(8) (GalNAc)1 (GlcNAc)1 (Man)1 (Rib-ol)2 (P)3 (Ser/Thr)1 <=> (GalNAc)1 (GlcNAc)1 (Man)1 (Rib-ol)2 (Xyl)1 (P)3 (Ser/Thr)1. Reaction R12244.
(9) (GalNAc)1 (GlcNAc)1 (Man)1 (Rib-ol)2 (Xyl)1 (P)3 (Ser/Thr)1 <=> (GalNAc)1 (GlcA)1 (GlcNAc)1 (Man)1 (Rib-ol)2 (Xyl)1 (P)3 (Ser/Thr)1. G13095 + UDP-D-glucuronate <=> G13096 + UDP (R12296, EC 2.4.1.-). Catalysed by beta-1,4-glucuronyltransferase 1: B4GAT1 (308350175).
(10) (GalNAc)1 (GlcA)1 (GlcNAc)1 (Man)1 (Rib-ol)2 (Xyl)1 (P)3 (Ser/Thr)1 <=> (GalNAc)1 (GlcA)1 (GlcNAc)1 (Man)1 (Rib-ol)2 (Xyl)2 (P)3 (Ser/Thr)1. G13096 + UDP-D-xylose <=> G13097 + UDP (R12297, EC 2.4.2.-). Catalysed by glycosyltransferase-like protein LARGE: LARGE1 (308347372), LARGE2 (308351755).
(11) (GalNAc)1 (GlcA)1 (GlcNAc)1 (Man)1 (Rib-ol)2 (Xyl)2 (P)3 (Ser/Thr)1 <=> (GalNAc)1 (GlcA)2 (GlcNAc)1 (Man)1 (Rib-ol)2 (Xyl)2 (P)3 (Ser/Thr)1. G13097 + UDP-D-glucuronate <=> G13098 + UDP (R12298, EC 2.4.1.-). Catalysed by glycosyltransferase-like protein LARGE: LARGE1, LARGE2.

N-glycan biosynthesis, complex type (module M00075, partly present):
(1) (GlcNAc)3 (Man)5 (Asn)1 <=> (GlcNAc)3 (Man)3 (Asn)1. Reaction R05984.
(2) (GlcNAc)3 (Man)3 (Asn)1 <=> (GlcNAc)4 (Man)3 (Asn)1. UDP-N-acetyl-D-glucosamine + G00014 <=> UDP + G00015 (R05985, EC 2.4.1.143). Catalysed by alpha-1,6-mannosyl-glycoprotein beta-1,2-N-acetylglucosaminyltransferase: MGAT2 (308345966).
(3) (GlcNAc)4 (Man)3 (Asn)1 <=> (GlcNAc)5 (Man)3 (Asn)1. UDP-N-acetyl-D-glucosamine + G00015 <=> UDP + G00019 (R05986, EC 2.4.1.144). Catalysed by beta-1,4-mannosyl-glycoprotein beta-1,4-N-acetylglucosaminyltransferase: MGAT3 (308348411).
(4) From the product of step 2: (GlcNAc)4 (Man)3 (Asn)1 <=> (GlcNAc)5 (Man)3 (Asn)1. Reaction R05987.
(5) (GlcNAc)5 (Man)3 (Asn)1 <=> (GlcNAc)6 (Man)3 (Asn)1. Reaction R05991.
(6) (GlcNAc)6 (Man)3 (Asn)1 <=> (GlcNAc)7 (Man)3 (Asn)1. UDP-N-acetyl-D-glucosamine + G00021 <=> UDP + G00022 (R05992, EC 2.4.1.201). Catalysed by alpha-1,3-mannosylglycoprotein beta-1,4-N-acetylglucosaminyltransferase C: MGAT4C (308346976).
(7) From the product of step 2: (GlcNAc)4 (Man)3 (Asn)1 <=> Core fucose. GDP-L-fucose + G00015 <=> GDP + Core fucose (R05988, EC 2.4.1.68). Catalysed by glycoprotein 6-alpha-L-fucosyltransferase: FUT8 (308345641).
(8) Core fucose <=> (Gal)2 (GlcNAc)4 (LFuc)1 (Man)3 (Asn)1. 2 UDP-D-galactose + Core fucose <=> 2 UDP + G00017 (R05989, EC 2.4.1.38). Catalysed by beta-1,4-galactosyltransferase 1: B4GALT1 (308353505); beta-1,4-galactosyltransferase 2: B4GALT2 (308342432); beta-1,4-galactosyltransferase 3: B4GALT3 (308355607).
(9) (Gal)2 (GlcNAc)4 (LFuc)1 (Man)3 (Asn)1 <=> DS 3. Reaction R05990.

Ascorbate biosynthesis, animals, glucose-1P => ascorbate (module M00129, partly present):
(1) D-Glucose 1-phosphate <=> UDP-glucose. Reaction R00289.
(2) UDP-glucose <=> UDP-glucuronate. UDP-glucose + H2O + 2 NAD+ <=> UDP-glucuronate + 2 NADH + 2 H+ (R00286, EC 1.1.1.22). Catalysed by UDPglucose 6-dehydrogenase: UGDH (308338557).
(3) UDP-glucuronate <=> beta-D-Glucuronoside. Reaction R01383.
(4) beta-D-Glucuronoside <=> D-Glucuronate. Reaction R01478.
(5) D-Glucuronate <=> L-Gulonate. L-Gulonate + NADP+ <=> D-Glucuronate + NADPH + H+ (R01481, EC 1.1.1.2). Catalysed by alcohol dehydrogenase (NADP+): AKR1A1 (308341054).
(6) L-Gulonate <=> L-Gulono-1,4-lactone. L-Gulono-1,4-lactone + H2O <=> L-Gulonate (R02933, EC 3.1.1.17). Catalysed by gluconolactonase: RGN (308336910).
(7) L-Gulono-1,4-lactone => Ascorbate. L-Gulono-1,4-lactone + Oxygen <=> L-xylo-Hexulonolactone + Hydrogen peroxide (R03184, EC 1.1.3.8). Catalysed by L-gulonolactone oxidase: LOC308338514 (308338514). Then: Ascorbate <=> L-xylo-Hexulonolactone (R00647). Non-enzymatic. Alternatively: L-Gulono-1,4-lactone + Oxygen <=> Ascorbate + Hydrogen peroxide (R10053, EC 1.1.3.8). Catalysed by L-gulonolactone oxidase: LOC308338514.

O-glycan biosynthesis, mucin type core (module M00056, partly present):
(1) [Protein]-L-serine + UDP-N-acetyl-D-galactosamine <=> Tn antigen. UDP-N-acetyl-D-galactosamine + [Protein]-L-serine <=> UDP + Tn antigen (R05907, EC 2.4.1.41). Catalysed by polypeptide N-acetylgalactosaminyltransferase: GALNT7 (308338877).
(2) Tn antigen <=> Thomsen-Friedenreich antigen. UDP-D-galactose + Tn antigen <=> UDP + Thomsen-Friedenreich antigen (R05908, EC 2.4.1.122). Catalysed by glycoprotein-N-acetylgalactosamine 3-beta-galactosyltransferase: C1GALT1 (308352617).
(3) Thomsen-Friedenreich antigen <=> (Gal)1 (GalNAc)1 (GlcNAc)1 (Ser/Thr)1. UDP-N-acetyl-D-glucosamine + Thomsen-Friedenreich antigen <=> UDP + G00025 (R05912, EC 2.4.1.102). Catalysed by N-acetylglucosaminyltransferase 3, mucin type: GCNT3 (308345497); beta-1,6-N-acetylglucosaminyltransferase 4: GCNT4 (308343400).
(4) From the product of step 1: Tn antigen <=> (GalNAc)1 (GlcNAc)1 (Ser/Thr)1. Reaction R05909.
(5) (GalNAc)1 (GlcNAc)1 (Ser/Thr)1 <=> (GalNAc)1 (GlcNAc)2 (Ser/Thr)1. UDP-N-acetyl-D-glucosamine + G00028 <=> UDP + G00029 (R05915, EC 2.4.1.148). Catalysed by N-acetylglucosaminyltransferase 3, mucin type: GCNT3.
(6) From the product of step 1: Tn antigen <=> (GalNAc)1 (GlcNAc)1 (Ser/Thr)1. Reaction R05910.

Fatty acid biosynthesis, initiation (module M00082, partly present):
(1) Acetyl-CoA <=> Malonyl-CoA. ATP + Acetyl-CoA + HCO3- <=> ADP + Orthophosphate + Malonyl-CoA (R00742, EC 6.4.1.2). Catalysed by acetyl-CoA carboxylase / biotin carboxylase 2: ACACB (308353904).
(2) Malonyl-CoA <=> Malonyl-[acyl-carrier protein]. Malonyl-CoA + Acyl-carrier protein <=> CoA + Malonyl-[acyl-carrier protein] (R01626, EC 2.3.1.85). Catalysed by fatty acid synthase, animal type: FASN.
(3) From the substrate of step 1: Acetyl-CoA <=> Acetyl-[acyl-carrier protein]. Acetyl-CoA + Acyl-carrier protein <=> CoA + Acetyl-[acyl-carrier protein] (R01624, EC 2.3.1.85). Catalysed by fatty acid synthase, animal type: FASN.
(4) Acetyl-[acyl-carrier protein] + Malonyl-[acyl-carrier protein] <=> Acetoacetyl-[acp]. Reaction R04355 (FASN, OXSM), as in step 1 of module M00083.

beta-Oxidation, peroxisome, VLCFA (module M00861, partly present):
(1) (6Z,9Z,12Z,15Z,18Z,21Z)-Tetracosahexaenoyl-CoA => (2E,6Z,9Z,12Z,15Z,18Z,21Z)-Tetracosaheptaenoyl-CoA. (6Z,9Z,12Z,15Z,18Z,21Z)-Tetracosahexaenoyl-CoA + Oxygen <=> (2E,6Z,9Z,12Z,15Z,18Z,21Z)-Tetracosaheptaenoyl-CoA + Hydrogen peroxide (R07934, EC 1.3.3.6). Catalysed by acyl-CoA oxidase: ACOX3, ACOX1.
(2) (2E,6Z,9Z,12Z,15Z,18Z,21Z)-Tetracosaheptaenoyl-CoA => (3R,6Z,9Z,12Z,15Z,18Z,21Z)-3-Hydroxytetracosahexaenoyl-CoA. Reaction R07935.
(3) (3R,6Z,9Z,12Z,15Z,18Z,21Z)-3-Hydroxytetracosahexaenoyl-CoA => (6Z,9Z,12Z,15Z,18Z,21Z)-3-Oxotetracosahexaenoyl-CoA. Reaction R07936.
(4) (6Z,9Z,12Z,15Z,18Z,21Z)-3-Oxotetracosahexaenoyl-CoA => (4Z,7Z,10Z,13Z,16Z,19Z)-Docosahexaenoyl-CoA. (4Z,7Z,10Z,13Z,16Z,19Z)-Docosahexaenoyl-CoA + Acetyl-CoA <=> CoA + (6Z,9Z,12Z,15Z,18Z,21Z)-3-Oxotetracosahexaenoyl-CoA (R07937, EC 2.3.1.176). Catalysed by sterol carrier protein 2: SCP2 (308341229).
(5) New starting compound: (6Z,9Z,12Z,15Z,18Z)-Tetracosapentaenoyl-CoA => (2E,6Z,9Z,12Z,15Z,18Z)-Tetracosahexaenoyl-CoA. (6Z,9Z,12Z,15Z,18Z)-Tetracosapentaenoyl-CoA + Oxygen <=> (2E,6Z,9Z,12Z,15Z,18Z)-Tetracosahexaenoyl-CoA + Hydrogen peroxide (R07950, EC 1.3.3.6). Catalysed by acyl-CoA oxidase: ACOX3, ACOX1.
(6) (2E,6Z,9Z,12Z,15Z,18Z)-Tetracosahexaenoyl-CoA => (3R,6Z,9Z,12Z,15Z,18Z)-3-Hydroxytetracosapentaenoyl-CoA. Reaction R07951.
(7) (3R,6Z,9Z,12Z,15Z,18Z)-3-Hydroxytetracosapentaenoyl-CoA => (6Z,9Z,12Z,15Z,18Z)-3-Oxotetracosapentaenoyl-CoA. Reaction R07952.
(8) (6Z,9Z,12Z,15Z,18Z)-3-Oxotetracosapentaenoyl-CoA => (4Z,7Z,10Z,13Z,16Z)-Docosapentaenoyl-CoA. (4Z,7Z,10Z,13Z,16Z)-Docosapentaenoyl-CoA + Acetyl-CoA <=> CoA + (6Z,9Z,12Z,15Z,18Z)-3-Oxotetracosapentaenoyl-CoA (R07953, EC 2.3.1.176). Catalysed by sterol carrier protein 2: SCP2.

Guanine ribonucleotide degradation, GMP => Urate (module M00959, partly present):
(1) GMP <=> Guanosine. GMP + H2O <=> Guanosine + Orthophosphate (R01227, EC 3.1.3.5). Catalysed by 5'-nucleotidase: NT5C1A (308342337), LOC308349172 (308349172), NT5C2 (308355300), NT5C (308356862), NT5M (308357285).
(2) Guanosine <=> Guanine. Reaction R02147.
(3) Guanine <=> Xanthine. Guanine + H2O <=> Xanthine + Ammonia (R01676, EC 3.5.4.3). Catalysed by guanine deaminase: GDA (308353711).
(4) Xanthine <=> Urate. Xanthine + NAD+ + H2O <=> Urate + NADH + H+ (R02103, EC 1.17.1.4). Catalysed by xanthine dehydrogenase/oxidase: XDH (308349445). Alternatively: Xanthine + H2O + Oxygen <=> Urate + Hydrogen peroxide (R02107, EC 1.17.3.2). Catalysed by xanthine dehydrogenase/oxidase: XDH.

Methionine degradation (module M00035, partly present):
(1) L-Methionine <=> S-Adenosyl-L-methionine. Orthophosphate + Diphosphate + S-Adenosyl-L-methionine <=> ATP + L-Methionine + H2O (R00177, EC 2.5.1.6). Catalysed by S-adenosylmethionine synthetase: MAT2B (308343053), MAT2A (308349743), MAT1A (308354805).
(2) S-Adenosyl-L-methionine <=> S-Adenosyl-L-homocysteine. S-Adenosyl-L-methionine + DNA cytosine <=> S-Adenosyl-L-homocysteine + 5-Methylcytosine in DNA (R04858, EC 2.1.1.37). Catalysed by DNA (cytosine-5)-methyltransferase 3: DNMT3A (308348830).
(3) S-Adenosyl-L-homocysteine <=> L-Homocysteine. Reaction R00192.
(4) L-Serine + L-Homocysteine <=> L-Cystathionine. L-Serine + L-Homocysteine <=> L-Cystathionine + H2O (R01290, EC 4.2.1.22). Catalysed by cystathionine beta-synthase: CBS (308343540).

Tyrosine degradation, tyrosine => homogentisate (module M00044, partly present):
(1) L-Tyrosine <=> 3-(4-Hydroxyphenyl)pyruvate. L-Tyrosine + 2-Oxoglutarate <=> 3-(4-Hydroxyphenyl)pyruvate + L-Glutamate (R00734, EC 2.6.1.1, 2.6.1.5). Catalysed by tyrosine aminotransferase: TAT (308358824); aspartate aminotransferase, mitochondrial: GOT2 (308358000).
(2) 3-(4-Hydroxyphenyl)pyruvate <=> Homogentisate. Reaction R02521.
(3) Homogentisate <=> 4-Maleylacetoacetate. Reaction R02519.
(4) 4-Maleylacetoacetate <=> 4-Fumarylacetoacetate (R03181, EC 5.2.1.2). Catalysed by maleylacetoacetate isomerase: GSTZ1 (308345784).
(5) 4-Fumarylacetoacetate <=> Acetoacetate + Fumarate. Acetoacetate + Fumarate <=> 4-Fumarylacetoacetate + H2O (R01364, EC 3.7.1.2). Catalysed by fumarylacetoacetase: FAH (308346250).

Malonate semialdehyde pathway, propanoyl-CoA => acetyl-CoA (module M00013, partly present):
(1) Propanoyl-CoA <=> Propenoyl-CoA. Propanoyl-CoA + Oxygen <=> Propenoyl-CoA + Hydrogen peroxide (R12356, EC 1.3.3.6). Catalysed by acyl-CoA oxidase: ACOX3, ACOX1.
(2) Propenoyl-CoA <=> 3-Hydroxypropionyl-CoA. 3-Hydroxypropionyl-CoA <=> Propenoyl-CoA + H2O (R03045, EC 4.2.1.17). Catalysed by enoyl-CoA hydratase: ECHS1; enoyl-CoA hydratase / 3-hydroxyacyl-CoA dehydrogenase / 3,2-trans-enoyl-CoA isomerase: EHHADH; enoyl-CoA hydratase / long-chain 3-hydroxyacyl-CoA dehydrogenase: HADHA.
(3) 3-Hydroxypropionyl-CoA <=> 3-Hydroxypropanoate. 3-Hydroxypropanoate + CoA <=> 3-Hydroxypropionyl-CoA + H2O (R03158, EC 3.1.2.4). Catalysed by 3-hydroxyisobutyryl-CoA hydrolase: HIBCH (308339973).
(4) 3-Hydroxypropanoate <=> 3-Oxopropanoate. Reaction R01608.
(5) 3-Oxopropanoate <=> Acetyl-CoA. Reaction R00705 or R00706.

Glycine cleavage system (module M00621, partly present):
(1) Glycine + Lipoylprotein <=> [Protein]-S8-aminomethyldihydrolipoyllysine + CO2. Reaction R03425.
(2) [Protein]-S8-aminomethyldihydrolipoyllysine + Tetrahydrofolate <=> Dihydrolipoylprotein + 5,10-Methylenetetrahydrofolate + Ammonia (R04125, EC 2.1.2.10). Catalysed by glycine cleavage system T protein (aminomethyltransferase): AMT (308345427).
(3) Dihydrolipoylprotein <=> Lipoylprotein. Dihydrolipoylprotein + NAD+ <=> Lipoylprotein + NADH + H+ (R03815, EC 1.8.1.4). Catalysed by dihydrolipoyl dehydrogenase: DLD.
(4) From the substrate of step 2: Glycine + Tetrahydrofolate <=> Ammonia + 5,10-Methylenetetrahydrofolate. Glycine + Tetrahydrofolate + NAD+ <=> 5,10-Methylenetetrahydrofolate + Ammonia + CO2 + NADH + H+ (R01221, EC 1.4.1.27). Catalysed by dihydrolipoyl dehydrogenase: DLD; glycine cleavage system T protein (aminomethyltransferase): AMT.

Keratan sulfate degradation (module M00079, partly present):
(1) Keratan sulfate <=> (Gal)2 (GlcNAc)2 (S)3. Reaction R07805.
(2) (Gal)2 (GlcNAc)2 (S)3 <=> (Gal)2 (GlcNAc)2 (S)2. G01945 + H2O <=> G01977 + Sulfate (R07806, EC 3.1.6.4). Catalysed by N-acetylgalactosamine-6-sulfatase: GALNS (308357792).
(3) (Gal)2 (GlcNAc)2 (S)2 <=> (Gal)1 (GlcNAc)2 (S)2. G01977 + H2O <=> G13073 + D-Galactose (R07807, EC 3.2.1.23). Catalysed by beta-galactosidase: GLB1 (308348156).
(4) (Gal)1 (GlcNAc)2 (S)2 <=> (Gal)1 (GlcNAc)2 (S)1. G13073 + H2O <=> G13074 + Sulfate (R07808, EC 3.1.6.14). Catalysed by N-acetylglucosamine-6-sulfatase: GNS (308347668).
(5) (Gal)1 (GlcNAc)2 (S)1 <=> (Gal)1 (GlcNAc)1 (S)1. Reaction R07809.

Triacylglycerol biosynthesis (module M00089, partly present):
(1) sn-Glycerol 3-phosphate <=> 1-Acyl-sn-glycerol 3-phosphate. Reaction R00851.
(2) 1-Acyl-sn-glycerol 3-phosphate <=> Phosphatidate. Phosphatidate + CoA <=> 1-Acyl-sn-glycerol 3-phosphate + Acyl-CoA (R02241, EC 2.3.1.51). Catalysed by lysocardiolipin and lysophospholipid acyltransferase: LCLAT1 (308349927); lysophosphatidic acid acyltransferase / lysophosphatidylinositol acyltransferase: AGPAT3 (308339037), AGPAT4 (308345248).
(3) Phosphatidate <=> 1,2-Diacyl-sn-glycerol. Phosphatidate + H2O <=> 1,2-Diacyl-sn-glycerol + Orthophosphate (R02239, EC 3.1.3.4). Catalysed by phospholipid phosphatase: PLPP3 (308340958), PLPP1 (308342742), PLPP2 (308348689); phosphatidate phosphatase LPIN: LPIN1 (308348901), LPIN3 (308348959), LPIN2 (308353810).
(4) 1,2-Diacyl-sn-glycerol <=> Triacylglycerol. Triacylglycerol + CoA <=> 1,2-Diacyl-sn-glycerol + Acyl-CoA (R02251, EC 2.3.1.20). Catalysed by diacylglycerol O-acyltransferase 2: DGAT2 (308350547); 2-acylglycerol O-acyltransferase 3: MOGAT3 (308359505).

Inositol phosphate metabolism, Ins(1,3,4,5)P4 => Ins(1,3,4)P3 => myo-inositol (module M00131, partly present):
(1) 1D-myo-Inositol 1,3,4,5-tetrakisphosphate <=> 1D-myo-Inositol 1,3,4-trisphosphate. Reaction R03430.
(2) 1D-myo-Inositol 1,3,4-trisphosphate <=> D-myo-Inositol 3,4-bisphosphate. Reaction R03427.
(3) D-myo-Inositol 3,4-bisphosphate <=> 1D-myo-Inositol 3-phosphate. D-myo-Inositol 3,4-bisphosphate + H2O <=> 1D-myo-Inositol 3-phosphate + Orthophosphate (R04372, EC 3.1.3.66). Catalysed by inositol polyphosphate-4-phosphatase: INPP4B (308338757), INPP4A (308348503).
(4) 1D-myo-Inositol 3-phosphate <=> myo-Inositol. 1D-myo-Inositol 3-phosphate + H2O <=> myo-Inositol + Orthophosphate (R01187, EC 3.1.3.25). Catalysed by myo-inositol-1(or 4)-monophosphatase: IMPA1 (308341507), IMPA2 (308354208).

Inositol phosphate metabolism, Ins(1,3,4)P3 => phytate (module M00132, partly present):
(1) 1D-myo-Inositol 1,3,4-trisphosphate <=> 1D-myo-Inositol 1,3,4,6-tetrakisphosphate. ATP + 1D-myo-Inositol 1,3,4-trisphosphate <=> ADP + 1D-myo-Inositol 1,3,4,6-tetrakisphosphate (R03429, EC 2.7.1.159). Catalysed by inositol-1,3,4-trisphosphate 5/6-kinase / inositol-tetrakisphosphate 1-kinase: ITPK1 (308346149).
(2) 1D-myo-Inositol 1,3,4,6-tetrakisphosphate <=> 1D-myo-Inositol 1,3,4,5,6-pentakisphosphate. ATP + 1D-myo-Inositol 1,3,4,6-tetrakisphosphate <=> ADP + 1D-myo-Inositol 1,3,4,5,6-pentakisphosphate (R03478, EC 2.7.1.140). Catalysed by inositol-polyphosphate multikinase: IPMK (308355312).
(3) 1D-myo-Inositol 1,3,4,5,6-pentakisphosphate <=> Phytic acid. Reaction R05202.

Pentose phosphate pathway, oxidative phase, glucose-6P => ribulose-5P (module M00006, partly present):
(1) beta-D-Glucose 6-phosphate <=> D-Glucono-1,5-lactone 6-phosphate. Reaction R02736 or R10907.
(2) D-Glucono-1,5-lactone 6-phosphate <=> 6-Phospho-D-gluconate. Reaction R02035.
(3) 6-Phospho-D-gluconate <=> D-Ribulose 5-phosphate. 6-Phospho-D-gluconate + NADP+ <=> D-Ribulose 5-phosphate + CO2 + NADPH + H+ (R01528, EC 1.1.1.44). Catalysed by 6-phosphogluconate dehydrogenase: PGD (308340934). Alternatively: 6-Phospho-D-gluconate + NAD+ <=> D-Ribulose 5-phosphate + CO2 + NADH + H+ (R10221, EC 1.1.1.343). Catalysed by 6-phosphogluconate dehydrogenase: PGD.

Proline biosynthesis, glutamate => proline (module M00015, partly present):
(1) L-Glutamate <=> L-Glutamyl 5-phosphate. ATP + L-Glutamate <=> ADP + L-Glutamyl 5-phosphate (R00239, EC 2.7.2.11). Catalysed by delta-1-pyrroline-5-carboxylate synthetase: ALDH18A1 (308355249).
(2) L-Glutamyl 5-phosphate <=> L-Glutamate 5-semialdehyde. L-Glutamate 5-semialdehyde + Orthophosphate + NADP+ <=> L-Glutamyl 5-phosphate + NADPH + H+ (R03313, EC 1.2.1.41). Catalysed by delta-1-pyrroline-5-carboxylate synthetase: ALDH18A1.
(3) L-Glutamate 5-semialdehyde <=> (S)-1-Pyrroline-5-carboxylate. L-Glutamate 5-semialdehyde <=> (S)-1-Pyrroline-5-carboxylate + H2O (R03314). Non-enzymatic.
(4) (S)-1-Pyrroline-5-carboxylate <=> L-Proline. Reaction R01251.

Galactose degradation, Leloir pathway, galactose => alpha-D-glucose-1P (module M00632, partly present):
(1) D-Galactose <=> alpha-D-Galactose (R10619, EC 5.1.3.3). Catalysed by aldose 1-epimerase: GALM (308349749).
(2) alpha-D-Galactose <=> alpha-D-Galactose 1-phosphate. Reaction R01092.
(3) alpha-D-Galactose 1-phosphate + UDP-glucose <=> UDP-alpha-D-galactose + D-Glucose 1-phosphate. Reaction R00955.
(4) UDP-alpha-D-galactose <=> UDP-glucose. UDP-glucose <=> UDP-alpha-D-galactose (R00291, EC 5.1.3.2). Catalysed by UDP-glucose 4-epimerase: GALE (308342113).

Sulfoglycolipids biosynthesis, ceramide/1-alkyl-2-acylglycerol => sulfatide/seminolipid (module M00067, partly present):
(1) N-Acylsphingosine <=> Galactosylceramide. Reaction R01500.
(2) Galactosylceramide <=> Sulfatide. 3'-Phosphoadenylyl sulfate + Galactosylceramide <=> Adenosine 3',5'-bisphosphate + Sulfatide (R04017, EC 2.8.2.11). Catalysed by galactosylceramide sulfotransferase: GAL3ST1 (308354547).
(3) New starting compound: 1-Alkyl-2-acylglycerol <=> Galactosyl-1-alkyl-2-acylglycerol. Reaction R10804.
(4) Galactosyl-1-alkyl-2-acylglycerol <=> Seminolipid. 3'-Phosphoadenylyl sulfate + Galactosyl-1-alkyl-2-acylglycerol <=> Adenosine 3',5'-bisphosphate + Seminolipid (R10805, EC 2.8.2.11). Catalysed by galactosylceramide sulfotransferase: GAL3ST1.

Phosphatidylcholine (PC) biosynthesis, choline => PC (module M00090, partly present):
(1) Choline <=> Choline phosphate. ATP + Choline <=> ADP + Choline phosphate (R01021, EC 2.7.1.32). Catalysed by choline/ethanolamine kinase: CHKB, CHKA.
(2) Choline phosphate <=> CDP-choline. CTP + Choline phosphate <=> Diphosphate + CDP-choline (R01890, EC 2.7.7.15). Catalysed by choline-phosphate cytidylyltransferase: PCYT1B (308336939), PCYT1A (308350374).
(3) CDP-choline <=> Phosphatidylcholine. Reaction R01321.

Further reactions:
* Cholesterol <=> 7alpha-Hydroxycholesterol. Cholesterol + Oxygen + [Reduced NADPH---hemoprotein reductase] <=> 7alpha-Hydroxycholesterol + [Oxidized NADPH---hemoprotein reductase] + H2O (R01463, EC 1.14.14.23). Catalysed by cholesterol 7alpha-monooxygenase: CYP7A1 (308341160).
* 7alpha-Hydroxycholest-4-en-3-one <=> 4-Cholesten-7alpha,12alpha-diol-3-one. 7alpha-Hydroxycholest-4-en-3-one + [Reduced NADPH---hemoprotein reductase] + Oxygen <=> 4-Cholesten-7alpha,12alpha-diol-3-one + [Oxidized NADPH---hemoprotein reductase] + H2O (R04826, EC 1.14.14.139). Catalysed by sterol 12-alpha-hydroxylase: CYP8B1 (308358343).
* (25R)-3alpha,7alpha,12alpha-Trihydroxy-5beta-cholestan-26-oyl-CoA <=> (25S)-3alpha,7alpha,12alpha-Trihydroxy-5beta-cholestan-26-oyl-CoA (R08734, EC 5.1.99.4). Catalysed by alpha-methylacyl-CoA racemase: AMACR (308343881).
* 3alpha,7alpha,12alpha-Trihydroxy-5beta-24-oxocholestanoyl-CoA <=> Choloyl-CoA. Propanoyl-CoA + Choloyl-CoA <=> CoA + 3alpha,7alpha,12alpha-Trihydroxy-5beta-24-oxocholestanoyl-CoA (R03719, EC 2.3.1.176). Catalysed by sterol carrier protein 2: SCP2.
* (25R)-3alpha,7alpha-Dihydroxy-5beta-cholestanoyl-CoA <=> (25S)-3alpha,7alpha-Dihydroxy-5beta-cholestanoyl-CoA (R08739, EC 5.1.99.4). Catalysed by alpha-methylacyl-CoA racemase: AMACR.
* 3alpha,7alpha-Dihydroxy-5beta-24-oxocholestanoyl-CoA <=> Chenodeoxycholoyl-CoA. Propanoyl-CoA + Chenodeoxycholoyl-CoA <=> CoA + 3alpha,7alpha-Dihydroxy-5beta-24-oxocholestanoyl-CoA (R04811, EC 2.3.1.176). Catalysed by sterol carrier protein 2: SCP2.
* Propanoyl-CoA <=> (S)-Methylmalonyl-CoA. ATP + Propanoyl-CoA + HCO3- <=> ADP + Orthophosphate + (S)-Methylmalonyl-CoA (R01859, EC 6.4.1.3). Catalysed by propionyl-CoA carboxylase beta subunit: PCCB (308343236).
* (R)-Methylmalonyl-CoA <=> Succinyl-CoA (R00833, EC 5.4.99.2). Catalysed by methylmalonyl-CoA mutase: LOC308342542 (308342542), MMUT (308344255).
* (3S)-Citramalyl-CoA <=> Acetyl-CoA + Pyruvate (R00237, EC 4.1.3.25). Catalysed by (S)-citramalyl-CoA lyase: CLYBL (308339497).
* Squalene <=> (S)-2,3-Epoxysqualene. Squalene + Oxygen + [Reduced NADPH---hemoprotein reductase] <=> (S)-2,3-Epoxysqualene + [Oxidized NADPH---hemoprotein reductase] + H2O (R02874, EC 1.14.14.17). Catalysed by squalene monooxygenase: SQLE (308342567).
* 4,4-Dimethyl-5alpha-cholesta-8,14,24-trien-3beta-ol <=> 14-Demethyllanosterol. 14-Demethyllanosterol + NADP+ <=> 4,4-Dimethyl-5alpha-cholesta-8,14,24-trien-3beta-ol + NADPH + H+ (R05639, EC 1.3.1.70). Catalysed by Delta14-sterol reductase (lamin-B receptor): LBR (308355546).
* 14-Demethyllanosterol <=> 4alpha-Methylzymosterol-4-carboxylate. 14-Demethyllanosterol + 6 Ferrocytochrome b5 + 3 Oxygen + 6 H+ <=> 4alpha-Methylzymosterol-4-carboxylate + 6 Ferricytochrome b5 + 4 H2O (R07509, EC 1.14.18.9). Catalysed by methylsterol monooxygenase: MSMO1 (308337826), LOC308345158 (308345158).
* 4alpha-Methylzymosterol <=> 4alpha-Carboxy-5alpha-cholesta-8,24-dien-3beta-ol. 4alpha-Methylzymosterol + 6 Ferrocytochrome b5 + 3 Oxygen + 6 H+ <=> 4alpha-Carboxy-5alpha-cholesta-8,24-dien-3beta-ol + 6 Ferricytochrome b5 + 4 H2O (R12403, EC 1.14.18.9). Catalysed by methylsterol monooxygenase: MSMO1, LOC308345158.
* OPC8-CoA <=> trans-2-Enoyl-OPC8-CoA. OPC8-CoA + FAD <=> trans-2-Enoyl-OPC8-CoA + FADH2 (R07888, EC 1.3.3.6). Catalysed by acyl-CoA oxidase: ACOX3, ACOX1.
* OPC6-CoA <=> trans-2-Enoyl-OPC6-CoA. OPC6-CoA + FAD <=> trans-2-Enoyl-OPC6-CoA + FADH2 (R07892, EC 1.3.3.6). Catalysed by acyl-CoA oxidase: ACOX3, ACOX1.
* OPC4-CoA <=> trans-2-Enoyl-OPC4-CoA. OPC4-CoA + FAD <=> trans-2-Enoyl-OPC4-CoA + FADH2 (R07896, EC 1.3.3.6). Catalysed by acyl-CoA oxidase: ACOX3, ACOX1.
* Pyruvate <=> Oxaloacetate. ATP + Pyruvate + HCO3- <=> ADP + Orthophosphate + Oxaloacetate (R00344, EC 6.4.1.1). Catalysed by pyruvate carboxylase: PC (308351484).
* Citrate <=> Acetyl-CoA. ATP + Citrate + CoA <=> ADP + Orthophosphate + Acetyl-CoA + Oxaloacetate (R00352, EC 2.3.3.8). Catalysed by ATP citrate (pro-S)-lyase: ACLY (308357655).
* 2-Oxoglutarate <=> L-Glutamate. L-Glutamate + NADP+ + H2O <=> 2-Oxoglutarate + Ammonia + NADPH + H+ (R00248, EC 1.4.1.3). Catalysed by glutamate dehydrogenase (NAD(P)+): GLUD1 (308355494).
* D-Erythrose 4-phosphate + Glycerone phosphate <=> Sedoheptulose 1,7-bisphosphate. Sedoheptulose 1,7-bisphosphate <=> Glycerone phosphate + D-Erythrose 4-phosphate (R01829, EC 4.1.2.13). Catalysed by fructose-bisphosphate aldolase, class I: ALDOC, ALDOB, ALDOA.
* Dihydrofolate <=> Tetrahydrofolate. Tetrahydrofolate + NAD+ <=> Dihydrofolate + NADH + H+ (R00936, EC 1.5.1.3). Catalysed by dihydrofolate reductase: DHFR (308343605).
* Dihydrofolate <=> Tetrahydrofolate. Tetrahydrofolate + NADP+ <=> Dihydrofolate + NADPH + H+ (R00939, EC 1.5.1.3). Catalysed by dihydrofolate reductase: DHFR.
* S-Methyl-5-thio-D-ribose 1-phosphate <=> S-Methyl-5-thio-D-ribulose 1-phosphate (R04420, EC 5.3.1.23). Catalysed by methylthioribose-1-phosphate isomerase: MRI1 (308338390).
* 4-Methylthio-2-oxobutanoic acid <=> L-Methionine. 4-Methylthio-2-oxobutanoic acid + L-Glutamate <=> L-Methionine + 2-Oxoglutarate (R07396, EC 2.6.1.5). Catalysed by tyrosine aminotransferase: TAT.
* 5-Phosphoribosylamine <=> 5'-Phosphoribosylglycinamide. ATP + 5-Phosphoribosylamine + Glycine <=> ADP + Orthophosphate + 5'-Phosphoribosylglycinamide (R04144, EC 6.3.4.13). Catalysed by phosphoribosylamine--glycine ligase / phosphoribosylglycinamide formyltransferase / phosphoribosylformylglycinamidine cyclo-ligase: GART (308338135).
* 5'-Phosphoribosylglycinamide <=> 5'-Phosphoribosyl-N-formylglycinamide. 10-Formyltetrahydrofolate + 5'-Phosphoribosylglycinamide <=> Tetrahydrofolate + 5'-Phosphoribosyl-N-formylglycinamide (R04325, EC 2.1.2.2). Catalysed by phosphoribosylamine--glycine ligase / phosphoribosylglycinamide formyltransferase / phosphoribosylformylglycinamidine cyclo-ligase: GART.
* 5'-Phosphoribosyl-N-formylglycinamide <=> 2-(Formamido)-N1-(5'-phosphoribosyl)acetamidine. ATP + 5'-Phosphoribosyl-N-formylglycinamide + L-Glutamine + H2O <=> ADP + Orthophosphate + 2-(Formamido)-N1-(5'-phosphoribosyl)acetamidine + L-Glutamate (R04463, EC 6.3.5.3). Catalysed by phosphoribosylformylglycinamidine synthase: PFAS (308356608).
* 2-(Formamido)-N1-(5'-phosphoribosyl)acetamidine <=> Aminoimidazole ribotide. ATP + 2-(Formamido)-N1-(5'-phosphoribosyl)acetamidine <=> ADP + Orthophosphate + Aminoimidazole ribotide (R04208, EC 6.3.3.1). Catalysed by phosphoribosylamine--glycine ligase / phosphoribosylglycinamide formyltransferase / phosphoribosylformylglycinamidine cyclo-ligase: GART.
* (S)-3-Hydroxy-3-methylglutaryl-CoA <=> (R)-Mevalonate. (R)-Mevalonate + CoA + 2 NADP+ <=> (S)-3-Hydroxy-3-methylglutaryl-CoA + 2 NADPH + 2 H+ (R02082, EC 1.1.1.34). Catalysed by hydroxymethylglutaryl-CoA reductase (NADPH): HMGCR (308342759).
* (R)-Mevalonate <=> (R)-5-Phosphomevalonate. ATP + (R)-Mevalonate <=> ADP + (R)-5-Phosphomevalonate (R02245, EC 2.7.1.36). Catalysed by mevalonate kinase: MVK (308354102).
* L-2-Aminoadipate <=> 2-Oxoadipate. L-2-Aminoadipate + 2-Oxoglutarate <=> 2-Oxoadipate + L-Glutamate (R01939, EC 2.6.1.39). Catalysed by kynurenine/2-aminoadipate aminotransferase: AADAT (308338573).
* L-Serine <=> Hydroxypyruvate. L-Serine + Glyoxylate <=> Hydroxypyruvate + Glycine (R00588, EC 2.6.1.45). Catalysed by alanine-glyoxylate transaminase / serine-glyoxylate transaminase / serine-pyruvate transaminase: AGXT (308339464).
* Hydroxypyruvate <=> D-Glycerate. D-Glycerate + NAD+ <=> Hydroxypyruvate + NADH + H+ (R01388, EC 1.1.1.81). Catalysed by glyoxylate/hydroxypyruvate reductase: GRHPR (308352797).
* L-Glutamate <=> L-Glutamyl-tRNA(Glu). tRNA(Glu) + L-Glutamate + ATP <=> L-Glutamyl-tRNA(Glu) + Diphosphate + AMP (R05578, EC 6.1.1.17). Catalysed by glutamyl-tRNA synthetase: EARS2 (308359811); bifunctional glutamyl/prolyl-tRNA synthetase: EPRS1 (308355655).
* Porphobilinogen <=> Hydroxymethylbilane. 4 Porphobilinogen + H2O <=> Hydroxymethylbilane + 4 Ammonia (R00084, EC 2.5.1.61). Catalysed by hydroxymethylbilane synthase: HMBS (308350604).
* Hydroxymethylbilane <=> Uroporphyrinogen III. Hydroxymethylbilane <=> Uroporphyrinogen III + H2O (R03165, EC 4.2.1.75). Catalysed by uroporphyrinogen-III synthase: UROS (308354958).
* Uroporphyrinogen III <=> Coproporphyrinogen III. Uroporphyrinogen III <=> Coproporphyrinogen III + 4 CO2 (R03197, EC 4.1.1.37). Catalysed by uroporphyrinogen decarboxylase: UROD (308341333).
* Glyoxylate + L-Glutamate <=> 2-Oxoglutarate + Glycine. Glycine + 2-Oxoglutarate <=> Glyoxylate + L-Glutamate (R00372, EC 2.6.1.44). Catalysed by alanine-glyoxylate transaminase / serine-glyoxylate transaminase / serine-pyruvate transaminase: AGXT.
* Glyoxylate <=> Glycine. L-Alanine + Glyoxylate <=> Pyruvate + Glycine (R00369, EC 2.6.1.44). Catalysed by alanine-glyoxylate transaminase / serine-glyoxylate transaminase / serine-pyruvate transaminase: AGXT.
* Hydroxypyruvate <=> D-Glycerate. D-Glycerate + NADP+ <=> Hydroxypyruvate + NADPH + H+ (R01392, EC 1.1.1.79, 1.1.1.81). Catalysed by glyoxylate/hydroxypyruvate reductase: GRHPR.
* Malonyl-[acp] methyl ester <=> 3-Ketoglutaryl-[acp] methyl ester. Malonyl-[acp] methyl ester + Malonyl-[acyl-carrier protein] <=> 3-Ketoglutaryl-[acp] methyl ester + CO2 + Acyl-carrier protein (R10115, EC 2.3.1.179). Catalysed by 3-oxoacyl-[acyl-carrier-protein] synthase II: OXSM.
* Glutaryl-[acp] methyl ester <=> 3-Ketopimeloyl-[acp] methyl ester. Glutaryl-[acp] methyl ester + Malonyl-[acyl-carrier protein] <=> 3-Ketopimeloyl-[acp] methyl ester + CO2 + Acyl-carrier protein (R10119, EC 2.3.1.179). Catalysed by 3-oxoacyl-[acyl-carrier-protein] synthase II: OXSM.
* Uridine <=> alpha-D-Ribose 1-phosphate. Uridine + Orthophosphate <=> Uracil + alpha-D-Ribose 1-phosphate (R01876, EC 2.4.2.3). Catalysed by uridine phosphorylase: UPP1 (308351970).
* Riboflavin <=> FMN. ATP + Riboflavin <=> ADP + FMN (R00549, EC 2.7.1.26). Catalysed by riboflavin kinase: RFK (308352901).
* FMN <=> FAD. ATP + FMN <=> Diphosphate + FAD (R00161, EC 2.7.7.2). Catalysed by FAD synthetase: FLAD1 (308356131).
